Purine metabolism in Prevotella sp. CAG:520
Subsystem of 1262929.0 (lanl/friendlyNets), a genome-scale metabolic model of Prevotella sp. CAG:520. It holds 62 reactions and 39 genes.
The model file names no subsystems; reactions are grouped by the subsystem or pathway that their identifiers have in BiGG, VMH, KEGG or MetaCyc, so a group may be only a fragment of its pathway.

reaction | equation | compartment | EC | gene rule | PMID
XTP pyrophosphohydrolase | XTP + H2O => XMP + PPi + 2 H+ | cytosol | 3.6.1.-, 3.6.1.19, 3.6.1.66 | CDB04784.1 | -
Xanthosine-5'-phosphate:L-glutamine amido-ligase (AMP-forming) | H2O + ATP + L-Glutamine + XMP => PPi + AMP + L-Glutamate + 3 H+ + GMP | cytosol | 6.3.5.2 | CDB04395.1 or CDB04395.1 | -
Guanosine 5'-monophosphate phosphohydrolase | GMP + H2O => Guanosine + Phosphate | cytosol | 3.1.3.5 | CDB03983.1 or CDB04180.1 or CDB04576.1 or CDB04575.1 or CDB04181.1 | -
guanosine:phosphate alpha-D-ribosyltransferase | Phosphate + Guanosine <=> Guanine + Ribose 1-phosphate | cytosol | 2.4.2.1, 2.4.2.15 | CDB03965.1 or CDB06015.1 | -
GMP:diphosphate 5-phospho-alpha-D-ribosyltransferase | PRPP + Guanine => PPi + H+ + GMP | cytosol | 2.4.2.22, 2.4.2.7, 2.4.2.8 | CDB03940.1 | -
ATP:GMP phosphotransferase | ATP + H+ + GMP <=> ADP + GDP | cytosol | 2.7.4.8 | CDB05884.1 | -
Deoxyguanosine:orthophosphate ribosyltransferase | Phosphate + Deoxyguanosine <=> Guanine + deoxyribose-1-phosphate | cytosol | 2.4.2.1, 2.4.2.4 | CDB03965.1 or CDB06015.1 | -
Guanine aminohydrolase | H2O + H+ + Guanine => NH3 + XAN | cytosol | 3.5.4.3 | CDB05655.1 | -
XMP:pyrophosphate phosphoribosyltransferase | PRPP + XAN => PPi + H+ + XMP | cytosol | 2.4.2.22, 2.4.2.8 | CDB05196.1 | -
Xanthosine 5'-phosphate phosphohydrolase | H2O + XMP => Xanthosine + Phosphate | cytosol | 3.1.3.5 | CDB03983.1 or CDB04180.1 or CDB04576.1 or CDB04575.1 or CDB04181.1 | -
Xanthosine:orthophosphate ribosyltransferase | Phosphate + Xanthosine <=> XAN + Ribose 1-phosphate | cytosol | 2.4.2.-, 2.4.2.1 | CDB03965.1 or CDB06015.1 | -
inosine:phosphate alpha-D-ribosyltransferase | Phosphate + Inosine <=> Ribose 1-phosphate + HYXN | cytosol | 2.4.2.1, 2.4.2.15 | CDB03965.1 or CDB06015.1 | -
IMP:diphosphate phospho-D-ribosyltransferase | PRPP + HYXN => IMP + PPi + H+ | cytosol | 2.4.2.8 | CDB03940.1 | -
IMP:L-aspartate ligase (GDP-forming) | GTP + L-Aspartate + IMP => Phosphate + GDP + 2 H+ + Adenylosuccinate | cytosol | 6.3.4.4 | CDB05175.1 | -
N6-(1,2-dicarboxyethyl)AMP AMP-lyase (fumarate-forming) | Adenylosuccinate <=> AMP + Fumarate | cytosol | 4.3.2.2 | CDB03945.1 or CDB03945.1 | -
1-(5'-Phosphoribosyl)-5-amino-4-(N-succinocarboxamide)-imidazole AMP-lyase | SAICAR <=> H+ + Fumarate + AICAR | cytosol | 4.3.2.2 | CDB03945.1 | -
1-(5'-Phosphoribosyl)-5-amino-4-imidazolecarboxamide:pyrophosphate phosphoribosyltransferase | AICAR + PPi + H+ <=> 5-Amino-4-imidazolecarboxyamide + PRPP | cytosol | 2.4.2.7 | CDB05758.1 | -
AMP:diphosphate phospho-D-ribosyltransferase | PRPP + Adenine => PPi + AMP + H+ | cytosol | 2.4.2.7, 2.4.2.8 | CDB05758.1 | -
5-phosphoribosylamine:diphosphate phospho-alpha-D-ribosyltransferase (glutamate-amidating) | H2O + L-Glutamine + PRPP => 5-Phosphoribosylamine + PPi + L-Glutamate + H+ | cytosol | 2.4.2.14 | CDB05855.1 or CDB05945.1 | -
5-Phospho-D-ribosylamine:glycine ligase (ADP-forming) | ATP + Glycine + 5-Phosphoribosylamine => GAR + ADP + Phosphate + H+ | cytosol | 6.3.4.13 | CDB05059.1 | -
10-Formyltetrahydrofolate:5'-phosphoribosyl-5-amino-4-imidazolecarboxamide formyltransferase | 10-Formyltetrahydrofolate + AICAR <=> Tetrahydrofolate + FAICAR | cytosol | 2.1.2.3 | CDB06049.1 or CDB04029.1 | -
IMP 1,2-hydrolase (decyclizing) | H2O + IMP <=> FAICAR | cytosol | 2.1.2.3, 3.5.4.10 | CDB04029.1 | -
Inosine 5'-monophosphate phosphohydrolase | H2O + IMP => Phosphate + Inosine | cytosol | 3.1.3.5, 3.1.3.99 | CDB03983.1 or CDB04180.1 or CDB04576.1 or CDB04575.1 or CDB04181.1 | -
IMP:NAD+ oxidoreductase | H2O + NAD + IMP <=> NADH + H+ + XMP | cytosol | 1.1.1.205 | CDB04104.1 | -
Deoxyinosine:orthophosphate ribosyltransferase | Phosphate + Deoxyinosine <=> HYXN + deoxyribose-1-phosphate | cytosol | 2.4.2.1, 2.4.2.4 | CDB03965.1 or CDB06015.1 | -
Deoxyadenosine:orthophosphate ribosyltransferase | Phosphate + Deoxyadenosine <=> deoxyribose-1-phosphate + Adenine | cytosol | 2.4.2.1 | CDB03965.1 or CDB06015.1 | -
Adenosine:phosphate alpha-D-ribosyltransferase | Phosphate + Adenosine <=> Adenine + Ribose 1-phosphate | cytosol | 2.4.2.1 | CDB03965.1 or CDB06015.1 | -
guanosine-3',5'-bis(diphosphate) 3'-diphosphohydrolase | Guanosine 3',5'-bis(diphosphate) + H2O => GDP + PPi | cytosol | 3.1.7.2 | CDB03988.1 | -
ATP:AMP phosphotransferase | ATP + AMP + H+ <=> 2 ADP | cytosol | 2.7.4.3 | CDB03939.1 | -
2'-Deoxyguanosine 5'-triphosphate:oxydized-thioredoxin 2'-oxidoreductase | GTP + trdrd => H2O + dGTP + trdox | cytosol | 1.17.4.2 | CDB04336.1 | -
dGTP:pyruvate 2-O-phosphotransferase | dGTP + Pyruvate <=> dGDP + Phosphoenolpyruvate + H+ | cytosol | 2.7.1.40 | CDB03918.1 | -
dATP:pyruvate 2-O-phosphotransferase | Pyruvate + dATP <=> Phosphoenolpyruvate + H+ + dADP | cytosol | 2.7.1.40 | CDB03918.1 | -
ATP:dAMP phosphotransferase | ATP + H+ + dAMP <=> ADP + dADP | cytosol | 2.7.4.11, 2.7.4.3 | CDB03939.1 | -
ATP:dADP phosphotransferase | ATP + dADP <=> ADP + dATP | cytosol | 2.7.4.6 | CDB05912.1 | -
ATP:(d)GMP phosphotransferase | ATP + H+ + dGMP <=> ADP + dGDP | cytosol | 2.7.4.12, 2.7.4.8 | CDB05884.1 | -
ATP:dGDP phosphotransferase | ATP + dGDP <=> ADP + dGTP | cytosol | 2.7.4.6 | CDB05912.1 | -
2'-Deoxyguanosine 5'-triphosphate diphosphohydrolase | H2O + dGTP => PPi + 2 H+ + dGMP | cytosol | 3.6.1.-, 3.6.1.19 | CDB04359.1 | -
2'-Deoxyguanosine 5'-monophosphate phosphohydrolase | dGMP + H2O => Deoxyguanosine + Phosphate | cytosol | 3.1.3.5 | CDB03983.1 or CDB04180.1 or CDB04576.1 or CDB04575.1 or CDB04181.1 | -
ATP:deoxyguanosine 5'-phosphotransferase | ATP + Deoxyguanosine => ADP + H+ + dGMP | cytosol | 2.7.1.113 | (CDB05464.1 or CDB05465.1) and (CDB05464.1 or CDB05465.1) | -
ATP:GDP phosphotransferase | ATP + GDP <=> ADP + GTP | cytosol | 2.7.4.6 | CDB05912.1 | -
Adenosine 5'-monophosphate phosphohydrolase | H2O + AMP => Phosphate + Adenosine | cytosol | 3.1.3.5 | CDB03983.1 or CDB04180.1 or CDB04576.1 or CDB04575.1 or CDB04181.1 | -
5-carboxyamino-1-(5-phospho-D-ribosyl)imidazole carboxymutase | 5-phosphoribosyl-5-carboxyaminoimidazole <=> 5'-Phosphoribosyl-4-carboxy-5-aminoimidazole | cytosol | 5.4.99.18 | CDB04779.1 | -
1-(5-Phosphoribosyl)-5-amino-4-carboxyimidazole:L-aspartate ligase (ADP-forming) | 5'-Phosphoribosyl-4-carboxy-5-aminoimidazole + ATP + L-Aspartate => SAICAR + ADP + Phosphate + H+ | cytosol | 6.3.2.6 | CDB04125.1 | -
ATP:IDP phosphotransferase | ATP + IDP <=> ADP + ITP | cytosol | 2.7.4.6 | CDB05912.1 | -
Inosine 5'-triphosphate pyrophosphohydrolase | ITP + H2O => PPi + 2 H+ + IMP | cytosol | 3.6.1.-, 3.6.1.19, 3.6.1.8 | CDB04784.1 | -
GTP:pyruvate 2-O-phosphotransferase | Pyruvate + GTP => GDP + Phosphoenolpyruvate + H+ | cytosol | 2.7.1.40 | CDB03918.1 | -
ATP:GTP 3'-diphosphotransferase | ATP + GTP => Guanosine 5'-triphosphate,3'-diphosphate + AMP + 2 H+ | cytosol | 2.7.6.5 | CDB03988.1 or CDB05463.1 | -
ATP diphosphate-lyase (cyclizing; 3',5'-cyclic-AMP-forming) | ATP => cAMP + PPi + H+ | cytosol | 4.6.1.1 | CDB06047.1 | -
2',3'-Cyclic AMP 3'-nucleotidohydrolase | 2',3'-Cyclic AMP + H2O => 3'-AMP + H+ | cytosol | 3.1.4.16 | CDB04180.1 or CDB04181.1 | -
2',3'-Cyclic GMP 3'-nucleotidohydrolase | 2',3'-Cyclic GMP + H2O => Gp + H+ | cytosol | 3.1.4.16 | CDB04180.1 or CDB04181.1 | -
GTP phosphohydrolase (vesicle-releasing) | H2O + GTP => Phosphate + GDP + H+ | cytosol | 3.6.1.15, 3.6.1.5, 3.6.5.1 | CDB04993.1 | -
5'-Phosphoribosylformylglycinamide:L-glutamine amido-ligase (ADP-forming) | N-Formyl-GAR + H2O + ATP + L-Glutamine => ADP + Phosphate + L-Glutamate + H+ + 5'-Phosphoribosylformylglycinamidine | cytosol | 6.3.5.3 | CDB03998.1 and CDB03998.1 | -
2-(Formamido)-N1-(5-phosphoribosyl)acetamidine cyclo-ligase (ADP-forming) | 5'-Phosphoribosylformylglycinamidine + ATP => AIR + ADP + Phosphate + H+ | cytosol | 6.3.3.1 | CDB04128.1 | -
GTP diphosphohydrolase (diphosphate-forming) | H2O + GTP => PPi + 2 H+ + GMP | cytosol | 3.6.1.19, 3.6.1.8 | CDB04359.1 | -
2'-Deoxyguanosine 5'-diphosphate:oxidized-thioredoxin 2'-oxidoreductase | GDP + trdrd => H2O + dGDP + trdox | cytosol | 1.17.4.1 | CDB04164.1 or CDB05303.1 | -
ATP diphosphohydrolase (diphosphate-forming) | H2O + ATP => PPi + AMP + 2 H+ | cytosol | 3.6.1.8 | CDB04359.1 | -
ATP:dIDP phosphotransferase | dIDP + ATP <=> ADP + dITP | cytosol | 2.7.4.6 | CDB05912.1 | -
2'-Deoxyinosine-5'-triphosphate pyrophosphohydrolase | dITP + H2O => dIMP + PPi + 2 H+ | cytosol | 3.6.1.-, 3.6.1.19 | CDB04784.1 | -
2'-Deoxyadenosine 5'-triphosphate:oxydized-thioredoxin 2'-oxidoreductase | ATP + trdrd => H2O + dATP + trdox | cytosol | 1.17.4.2 | CDB04336.1 | -
rxn04457 | 5-Hydroxy-2-oxo-4-ureido-2,5-dihydro-1H-imidazole-5-carboxylate => (R)-Allantoin + CO2 | cytosol | - | - | -
ATP:deoxyadenosine 5'-phosphotransferase | ATP + Deoxyadenosine => dAMP + ADP + H+ | cytosol | 2.7.1.76 | (CDB05464.1 or CDB05465.1) and (CDB05464.1 or CDB05465.1) | -
2'-Deoxyadenosine 5'-monophosphate phosphohydrolase | H2O + dAMP => Phosphate + Deoxyadenosine | cytosol | 3.1.3.5 | CDB03983.1 or CDB04180.1 or CDB04576.1 or CDB04575.1 or CDB04181.1 | -

Genes: CDB03940.1, CDB03965.1, CDB06015.1, CDB03945.1, CDB05758.1, CDB04784.1, CDB03988.1, CDB03939.1, CDB03983.1, CDB04180.1, CDB04576.1, CDB04575.1, CDB04181.1, CDB03918.1, CDB04395.1, CDB04336.1, CDB05464.1, CDB05465.1, CDB05855.1, CDB05945.1, CDB05912.1, CDB05175.1, CDB05884.1, CDB04125.1, CDB05196.1, CDB04029.1, CDB04779.1, CDB05059.1, CDB05463.1, CDB06047.1, CDB04128.1, CDB06049.1, CDB04104.1, CDB04993.1, CDB04359.1, CDB03998.1, CDB04164.1, CDB05303.1, CDB05655.1